A KEGG organism pathway
Organism: Pseudomonas aeruginosa MTB-1 (Prokaryotes > Bacteria > other Gammaproteobacteria > Pseudomonas)
Projected from a reference pathway through KEGG orthologs, so not all of it need apply to this organism.

Reaction sequence 1 (genes listed for only part of it)
1) CO2 + D-Ribulose 1,5-bisphosphate => 3-Phospho-D-glycerate. Reaction R00024. No gene is listed for this step.
2) 3-Phospho-D-glycerate => 3-Phospho-D-glyceroyl phosphate. ATP + 3-Phospho-D-glycerate <=> ADP + 3-Phospho-D-glyceroyl phosphate (R01512, EC 2.7.2.3). Catalysed by phosphoglycerate kinase: U769_02820.
3) 3-Phospho-D-glyceroyl phosphate => D-Glyceraldehyde 3-phosphate. D-Glyceraldehyde 3-phosphate + Orthophosphate + NAD+ <=> 3-Phospho-D-glyceroyl phosphate + NADH + H+ (R01061, EC 1.2.1.12). Catalysed by glyceraldehyde 3-phosphate dehydrogenase (phosphorylating): gapA (U769_08940), U769_09925.
4) D-Glyceraldehyde 3-phosphate <=> Glycerone phosphate (R01015, EC 5.3.1.1). Catalysed by triosephosphate isomerase (TIM): U769_26080.
5) D-Glyceraldehyde 3-phosphate + Glycerone phosphate => D-Fructose 1,6-bisphosphate. D-Fructose 1,6-bisphosphate <=> Glycerone phosphate + D-Glyceraldehyde 3-phosphate (R01068, EC 4.1.2.13). Catalysed by fructose-bisphosphate aldolase, class II: U769_02835.
6) D-Fructose 1,6-bisphosphate => D-Fructose 6-phosphate. D-Fructose 1,6-bisphosphate + H2O <=> D-Fructose 6-phosphate + Orthophosphate (R00762, EC 3.1.3.11). Catalysed by fructose-1,6-bisphosphatase I: U769_27910.
7) D-Fructose 6-phosphate + D-Glyceraldehyde 3-phosphate <=> D-Erythrose 4-phosphate + D-Xylulose 5-phosphate (R01067, EC 2.2.1.1). Catalysed by transketolase: U769_02800.
8) D-Erythrose 4-phosphate + Glycerone phosphate => Sedoheptulose 1,7-bisphosphate. Sedoheptulose 1,7-bisphosphate <=> Glycerone phosphate + D-Erythrose 4-phosphate (R01829, EC 4.1.2.13). Catalysed by fructose-bisphosphate aldolase, class II: U769_02835.
9) From the product of step 7: D-Erythrose 4-phosphate + D-Fructose 6-phosphate => Sedoheptulose 7-phosphate + D-Glyceraldehyde 3-phosphate. Sedoheptulose 7-phosphate + D-Glyceraldehyde 3-phosphate <=> D-Erythrose 4-phosphate + D-Fructose 6-phosphate (R08575, EC 2.2.1.2). Catalysed by transaldolase: U769_11030.
10) From the product of step 8: Sedoheptulose 1,7-bisphosphate => Sedoheptulose 7-phosphate. Reaction R01845. No gene is listed for this step.
11) Sedoheptulose 7-phosphate + D-Glyceraldehyde 3-phosphate <=> D-Ribose 5-phosphate + D-Xylulose 5-phosphate (R01641, EC 2.2.1.1). Catalysed by transketolase: U769_02800.
12) D-Ribose 5-phosphate <=> D-Ribulose 5-phosphate (R01056, EC 5.3.1.6). Catalysed by ribose 5-phosphate isomerase A: U769_01695.
13) From the product of step 11: D-Xylulose 5-phosphate => D-Ribulose 5-phosphate. D-Ribulose 5-phosphate <=> D-Xylulose 5-phosphate (R01529, EC 5.1.3.1). Catalysed by ribulose-phosphate 3-epimerase: U769_03105.
14) D-Ribulose 5-phosphate => D-Ribulose 1,5-bisphosphate. Reaction R01523. No gene is listed for this step.

Reaction sequence 2 (genes listed for only part of it)
1) Phosphoenolpyruvate => Oxaloacetate. Orthophosphate + Oxaloacetate <=> H2O + Phosphoenolpyruvate + CO2 (R00345, EC 4.1.1.31). Catalysed by phosphoenolpyruvate carboxylase: U769_06455.
2) Oxaloacetate <=> L-Aspartate. Reaction R00355. No gene is listed for this step.
3) L-Aspartate <=> Oxaloacetate. Reaction R00355. No gene is listed for this step.
4) Oxaloacetate => Phosphoenolpyruvate. ATP + Oxaloacetate <=> ADP + Phosphoenolpyruvate + CO2 (R00341, EC 4.1.1.49). Catalysed by phosphoenolpyruvate carboxykinase (ATP): U769_28605.

Further reactions
(S)-Malate <=> Pyruvate + CO2. (S)-Malate + NADP+ <=> Pyruvate + CO2 + NADPH + H+ (R00216, EC 1.1.1.40). Catalysed by malate dehydrogenase (oxaloacetate-decarboxylating)(NADP+): U769_27605.

The pathway described above: Carbon fixation in photosynthetic organisms - Pseudomonas aeruginosa MTB-1
KEGG pathway paem00710
Class: Metabolism > Energy metabolism
